iECW_1372 (pascalaldo/bigg_models_data): Alanine and Aspartate Metabolism
Organism: an organism or community that the file does not name
10 reactions and 13 genes.

reaction | equation | compartment | EC | gene rule | PMID
alanine racemase | L-Alanine ⇌ D-Alanine | cytosol | 5.1.1.1 | ECW_m1275 or ECW_m4418 | -
D-Amino acid dehydrogenase | D-Alanine + H2O + FAD → Ammonium + FADH2 + Pyruvate | cytosol | 1.4.99.1 | ECW_m1274 | -
L-alanine transaminase | 2-Oxoglutarate + L-Alanine ⇌ Pyruvate + L-Glutamate | cytosol | 2.6.1.2 | ECW_m2479 or ECW_m2612 | -
aspartate transaminase | L-Aspartate + 2-Oxoglutarate ⇌ Oxaloacetate + L-Glutamate | cytosol | 2.6.1.1 | ECW_m1038 | -
L-asparaginase | H2O + L-Asparagine → L-Aspartate + Ammonium | periplasm | 3.5.1.1, 3.5.1.38, 3.5.5.4 | ECW_m3215 | -
Valine pyruvate aminotransferase | L-Alanine + 3-Methyl-2-oxobutanoate → Pyruvate + L-Valine | cytosol | - | ECW_m0817 | -
L-asparaginase | H2O + L-Asparagine → L-Aspartate + Ammonium | cytosol | 3.5.1.1, 3.5.1.38, 3.5.5.4 | ECW_m1936 or ECW_m0886 | -
asparagine synthase (glutamine-hydrolysing) | L-Glutamine + H2O + L-Aspartate + ATP → L-Glutamate + L-Asparagine + Diphosphate + AMP + H+ | cytosol | 6.3.5.4 | ECW_m0725 | -
asparagine synthetase | L-Aspartate + Ammonium + ATP → Diphosphate + AMP + L-Asparagine + H+ | cytosol | 6.3.1.1, 6.3.5.4 | ECW_m4047 | -
L-aspartase | L-Aspartate → Ammonium + Fumarate | cytosol | 4.3.1.1 | ECW_m4500 | -